Amino acids and related molecules in an organism or community that the file does not name
Subsystem of 163_or_mb1_mdr_rdr_dp_mb2_lib_bz_fix (JorgeAEP/JorgeEspejel_MasterThesis), a genome-scale metabolic model of an organism or community that the file does not name. It holds 3 reactions and 4 genes.
The model file names no subsystems; reactions are grouped by the subsystem or pathway that their identifiers have in BiGG, VMH, KEGG or MetaCyc, so a group may be only a fragment of its pathway.

reaction | equation | compartment | EC | gene rule | PMID
IG3PS_1: Imidazole glycerol 3 phosphate synthase | L-Glutamine + 5-[(5-phospho-1-deoxyribulos-1-ylamino)methylideneamino]-1-(5-phosphoribosyl)imidazole-4-carboxamide → 5-Amino-1-(5-Phospho-D-ribosyl)imidazole-4-carboxamide + D-erythro-1-(Imidazol-4-yl)glycerol 3-phosphate + L-Glutamate + H+ | cytosol | 2.4.2.-, 4.1.3.- | PLDIME_03096 | -
HSTPTr: Histidinol phosphate transaminase | L-Glutamate + 3-(Imidazol-4-yl)-2-oxopropyl phosphate ⇌ 2-Oxoglutarate + L-Histidinol phosphate | cytosol | 2.6.1.9 | PLDIME_00433 or PLDIME_03095 | -
METSR_S1: L methionine S oxide reductase  trdrd | L Methionine S oxide + Reduced thioredoxin → H2O + L-Methionine + Oxidized thioredoxin | cytosol | 1.8.4.13, 1.8.4.14 | PLDIME_01129 | -

Genes: PLDIME_00433, PLDIME_03095, PLDIME_03096, PLDIME_01129